Zeatin biosynthesis in Aeromonas dhakensis 277
Subsystem of AGORA2 Aeromonas dhakensis 277, a genome-scale metabolic model of Aeromonas dhakensis 277, version 2.01. It holds 3 reactions and 5 genes.

1. 2-Isopentenyl-diphosphate:ATP delta2-isopentenyltransferase (2IPDPIPT)
   ATP + Dimethylallyl diphosphate + proton <-> Isopentenyladenosine-5-triphosphate + Diphosphate  (cytosol)
   Genes: F883_RS0119640 or WP_017788421.1

2. O-Acetyl-L-serine acetate-lyase (adding N6-substituted adenine) (ASAL)
   O-Acetyl-L-serine + trans-Zeatin <-> Acetate + proton + Lupinate  (cytosol)
   Genes: WP_005302620.1 or WP_026141808.1 or WP_017765809.1

3. 2-Isopentenyl-diphosphate:ADP delta2-isopentenyltransferase (IPDPIPT)
   ADP + Dimethylallyl diphosphate + proton <-> Isopnetenyladenosine-5-diphosphate + Diphosphate  (cytosol)
   Genes: F883_RS0119640 or WP_017788421.1